AGORA2 Streptococcus mutans NLML5: Fatty acid synthesis
Organism: Streptococcus mutans NLML5
97 reactions and 5 genes.

reaction | equation | compartment | EC | gene rule | PMID
3OAS10M11: 10-methyl-undecanoyl-ACPmalonyl-[acyl-carrier-protein] C-acyltransferase (decarboxylating) | 10-methyl-undecanoyl-ACP + H+ + Malonyl-[acyl-carrier protein] -> 12-methyl-3-oxo-tridecanoyl-ACP + acyl carrier protein + CO2 | cytosol | 2.3.1.41 | SMU70_RS04750 and SMU70_RS04725 | -
3OAR12M13: 12-methyl-3-oxo-tridecanoyl-ACPNADP+ oxidoreductase | 12-methyl-3-oxo-tridecanoyl-ACP + H+ + NADPH <-> 12-methyl-3-hydroxy-tridecanoyl-ACP + NADP+ | cytosol | 1.1.1.100 | SMU70_RS04745 | -
3OAS12M13: 12-methyl-tridecanoyl-ACPmalonyl-[acyl-carrier-protein] C-acyltransferase (decarboxylating) | 12-methyl-tridecanoyl-ACP + H+ + Malonyl-[acyl-carrier protein] -> 14-methyl-3-oxo-pentadecanoyl-ACP + acyl carrier protein + CO2 | cytosol | 2.3.1.41 | SMU70_RS04725 and SMU70_RS04750 | -
3OAR14M15: 14-methyl-3-oxo-pentadecanoyl-ACPNADP+ oxidoreductase | 14-methyl-3-oxo-pentadecanoyl-ACP + H+ + NADPH <-> 14-methyl-3-hydroxy-pentadecanoyl-ACP + NADP+ | cytosol | 1.1.1.100 | SMU70_RS04745 | -
3OAS2M3: 2-methylpropionyl-ACPmalonyl-[acyl-carrier-protein] C-acyltransferase (decarboxylating) | 2-methylpropionyl-ACP,isobutyryl-ACP + H+ + Malonyl-[acyl-carrier protein] -> 4-methyl-3-oxo-pentanoyl-ACP + acyl carrier protein + CO2 | cytosol | 2.3.1.41 | SMU70_RS04725 and SMU70_RS04750 | -
3OAR4M5: 4-methyl-3-oxo-pentanoyl-ACPNADP+ oxidoreductase | 4-methyl-3-oxo-pentanoyl-ACP + H+ + NADPH <-> 4-methyl-3-hydroxy-pentanoyl-ACP + NADP+ | cytosol | 1.1.1.100 | SMU70_RS04745 | -
3OAS3M4: 3-methylbutanoyl-ACPmalonyl-[acyl-carrier-protein] C-acyltransferase (decarboxylating) | 3-methylbutanoyl-ACP,isovaleryl-ACP + H+ + Malonyl-[acyl-carrier protein] -> 5-methyl-3-oxo-hexanoyl-ACP + acyl carrier protein + CO2 | cytosol | 2.3.1.41 | SMU70_RS04750 and SMU70_RS04725 | -
3OAR5M6: 5-methyl-3-oxo-hexanoyl-ACPNADP+ oxidoreductase | 5-methyl-3-oxo-hexanoyl-ACP + H+ + NADPH <-> 5-methyl-3-hydroxy-hexanoyl-ACP + NADP+ | cytosol | 1.1.1.100 | SMU70_RS04745 | -
3HAD5M6: 5-methyl-3-hydroxy-hexanoyl-ACP hydro-lyase | 5-methyl-3-hydroxy-hexanoyl-ACP -> 5-methyl-trans-hex-2-enoyl-ACP + H2O | cytosol | 4.2.1.59 | - | -
EAR5M6: 5mthex2eACP[c][e]:nad[c]P+ oxidoreductase (A-specific) | 5-methyl-trans-hex-2-enoyl-ACP + H+ + NADPH -> 5-methyl-hexanoyl-ACP + NADP+ | cytosol | 1.3.1.10 | - | -
3OAS5M6: 5-methyl-hexanoyl-ACPmalonyl-[acyl-carrier-protein] C-acyltransferase (decarboxylating) | 5-methyl-hexanoyl-ACP + H+ + Malonyl-[acyl-carrier protein] -> 7-methyl-3-oxo-octanoyl-ACP + acyl carrier protein + CO2 | cytosol | 2.3.1.41 | SMU70_RS04725 and SMU70_RS04750 | -
3OAR7M8: 7-methyl-3-oxo-octanoyl-ACPNADP+ oxidoreductase | 7-methyl-3-oxo-octanoyl-ACP + H+ + NADPH <-> 7-methyl-3-hydroxy-octanoyl-ACP + NADP+ | cytosol | 1.1.1.100 | SMU70_RS04745 | -
3HAD7M8: 7-methyl-3-hydroxy-octanoyl-ACP hydro-lyase | 7-methyl-3-hydroxy-octanoyl-ACP -> 7-methyl-trans-oct-2-enoyl-ACP + H2O | cytosol | 4.2.1.59 | - | -
EAR7M8: 7mtoct2eACP[c][e]:nad[c]P+ oxidoreductase (A-specific) | 7-methyl-trans-oct-2-enoyl-ACP + H+ + NADPH -> 7-methyl-octanoyl-ACP + NADP+ | cytosol | 1.3.1.10 | - | -
3OAS7M8: 7-methyl-octanoyl-ACPmalonyl-[acyl-carrier-protein] C-acyltransferase (decarboxylating) | 7-methyl-octanoyl-ACP + H+ + Malonyl-[acyl-carrier protein] -> 9-methyl-3-oxo-decanoyl-ACP + acyl carrier protein + CO2 | cytosol | 2.3.1.41 | SMU70_RS04725 and SMU70_RS04750 | -
3OAR9M10: 9-methyl-3-oxo-decanoyl-ACPNADP+ oxidoreductase | 9-methyl-3-oxo-decanoyl-ACP + H+ + NADPH <-> 9-methyl-3-hydroxy-decanoyl-ACP + NADP+ | cytosol | 1.1.1.100 | SMU70_RS04745 | -
3HAD9M10: 9-methyl-3-hydroxy-decanoyl-ACP hydro-lyase | 9-methyl-3-hydroxy-decanoyl-ACP -> 9-methyl-trans-dec-2-enoyl-ACP + H2O | cytosol | 4.2.1.59 | - | -
EAR9M10: 9mtdec2eACP[c][e]:nad[c]P+ oxidoreductase (A-specific | 9-methyl-trans-dec-2-enoyl-ACP + H+ + NADPH -> 9-methyl-decanoyl-ACP + NADP+ | cytosol | 1.3.1.10 | - | -
3OAS9M10: 9-methyl-decanoyl-ACPmalonyl-[acyl-carrier-protein] C-acyltransferase (decarboxylating) | 9-methyl-decanoyl-ACP + H+ + Malonyl-[acyl-carrier protein] -> 11-methyl-3-oxo-dodecanoyl-ACP + acyl carrier protein + CO2 | cytosol | 2.3.1.41 | SMU70_RS04750 and SMU70_RS04725 | -
3OAR11M12: 11-methyl-3-oxo-dodecanoyl-ACPNADP+ oxidoreductase | 11-methyl-3-oxo-dodecanoyl-ACP + H+ + NADPH <-> 11-methyl-3-hydroxy-dodecanoyl-ACP + NADP+ | cytosol | 1.1.1.100 | SMU70_RS04745 | -
3HAD11M12: 11-methyl-3-hydroxy-dodecanoyl-ACP hydro-lyase | 11-methyl-3-hydroxy-dodecanoyl-ACP -> 11-methyl-trans-dodec-2-enoyl-ACP + H2O | cytosol | 4.2.1.59 | - | -
EAR11M12: 11mtddec2eACP[c][e]:nad[c]P+ oxidoreductase (A-specific) | 11-methyl-trans-dodec-2-enoyl-ACP + H+ + NADPH -> 11-methyl-dodecanoyl-ACP + NADP+ | cytosol | 1.3.1.10 | - | -
3OAS11M12: 11-methyl-dodecanoyl-ACPmalonyl-[acyl-carrier-protein] C-acyltransferase (decarboxylating) | 11-methyl-dodecanoyl-ACP + H+ + Malonyl-[acyl-carrier protein] -> 13-methyl-3-oxo-tetra-decanoyl-ACP + acyl carrier protein + CO2 | cytosol | 2.3.1.41 | SMU70_RS04725 and SMU70_RS04750 | -
3OAR13M14: 13-methyl-3-oxo-tetra-decanoyl-ACPNADP+ oxidoreductase | 13-methyl-3-oxo-tetra-decanoyl-ACP + H+ + NADPH <-> 13-methyl-3-hydroxy-tetra-decanoyl-ACP + NADP+ | cytosol | 1.1.1.100 | SMU70_RS04745 | -
3HAD13M14: 13-methyl-3-hydroxy-tetra-decanoyl-ACP hydro-lyase | 13-methyl-3-hydroxy-tetra-decanoyl-ACP -> 13-methyl-trans-tetra-dec-2-enoyl-ACP + H2O | cytosol | 4.2.1.59 | - | -
EAR13M14: 13mtmrs2eACP[c][e]:nad[c]P+ oxidoreductase (A-specific) | 13-methyl-trans-tetra-dec-2-enoyl-ACP + H+ + NADPH -> 13-methyl-tetra-decanoyl-ACP + NADP+ | cytosol | 1.3.1.10 | - | -
3OAS13M14: 13-methyl-tetra-decanoyl-ACPmalonyl-[acyl-carrier-protein] C-acyltransferase (decarboxylating) | 13-methyl-tetra-decanoyl-ACP + H+ + Malonyl-[acyl-carrier protein] -> 15-methyl-3-oxo-hexa-decanoyl-ACP + acyl carrier protein + CO2 | cytosol | 2.3.1.41 | SMU70_RS04725 and SMU70_RS04750 | -
3OAR15M16: 15-methyl-3-oxo-hexa-decanoyl-ACPNADP+ oxidoreductase | 15-methyl-3-oxo-hexa-decanoyl-ACP + H+ + NADPH <-> 15-methyl-3-hydroxy-hexa-decanoyl-ACP + NADP+ | cytosol | 1.1.1.100 | SMU70_RS04745 | -
3HAD15M16: 15-methyl-3-hydroxy-hexa-decanoyl-ACP hydro-lyase | 15-methyl-3-hydroxy-hexa-decanoyl-ACP -> 15-methyl-trans-hexa-dec-2-enoyl-ACP + H2O | cytosol | 4.2.1.59 | - | -
EAR15M16: 15mtpalm2eACP[c][e]:nad[c]P+ oxidoreductase (A-specific) | 15-methyl-trans-hexa-dec-2-enoyl-ACP + H+ + NADPH -> 15-methyl-hexa-decanoyl-ACP + NADP+ | cytosol | 1.3.1.10 | - | -
3OAS4M3O6: 4-methyl-3-oxo-hexanoyl-ACPmalonyl-[acyl-carrier-protein] C-acyltransferase (decarboxylating) | 2-methylbutanoyl-ACP,2-methylbutyryl-ACP + H+ + Malonyl-[acyl-carrier protein] -> 4-methyl-3-oxo-hexanoyl-ACP + acyl carrier protein + CO2 | cytosol | 2.3.1.41 | SMU70_RS04725 and SMU70_RS04750 | -
3OAR4M6: 4-methyl-3-oxo-hexanoyl-ACPNADP+ oxidoreductase | 4-methyl-3-oxo-hexanoyl-ACP + H+ + NADPH <-> 4-methyl-3-hydroxy-hexanoyl-ACP + NADP+ | cytosol | 1.1.1.100 | SMU70_RS04745 | -
3HAD4M6: 4-methyl-3-hydroxy-hexanoyl-ACP hydro-lyase | 4-methyl-3-hydroxy-hexanoyl-ACP -> 4-methyl-trans-hex-2-enoyl-ACP + H2O | cytosol | 4.2.1.59 | - | -
EAR4M6: 4mthex2eACP[c][e]:nad[c]P+ oxidoreductase (A-specific) | 4-methyl-trans-hex-2-enoyl-ACP + H+ + NADPH -> 4-methyl-hexanoyl-ACP + NADP+ | cytosol | 1.3.1.10 | - | -
3OAS4M6: 4-methyl-hexanoyl-ACPmalonyl-[acyl-carrier-protein] C-acyltransferase (decarboxylating) | 4-methyl-hexanoyl-ACP + H+ + Malonyl-[acyl-carrier protein] -> 6-methyl-3-oxo-octanoyl-ACP + acyl carrier protein + CO2 | cytosol | 2.3.1.41 | SMU70_RS04725 and SMU70_RS04750 | -
3OAR6M8: 6-methyl-3-oxo-octanoyl-ACPNADP+ oxidoreductase | 6-methyl-3-oxo-octanoyl-ACP + H+ + NADPH <-> 6-methyl-3-hydroxy-octanoyl-ACP + NADP+ | cytosol | 1.1.1.100 | SMU70_RS04745 | -
3HAD6M8: 6-methyl-3-hydroxy-octanoyl-ACP hydro-lyase | 6-methyl-3-hydroxy-octanoyl-ACP -> 6-methyl-trans-oct-2-enoyl-ACP + H2O | cytosol | 4.2.1.59 | - | -
EAR6M8: 6mtoct2eACP[c][e]:nad[c]P+ oxidoreductase (A-specific) | 6-methyl-trans-oct-2-enoyl-ACP + H+ + NADPH -> 6-methyl-octanoyl-ACP + NADP+ | cytosol | 1.3.1.10 | - | -
3OAS6M8: 6-methyl-octanoyl-ACPmalonyl-[acyl-carrier-protein] C-acyltransferase (decarboxylating) | 6-methyl-octanoyl-ACP + H+ + Malonyl-[acyl-carrier protein] -> 8-methyl-3-oxo-decanoyl-ACP + acyl carrier protein + CO2 | cytosol | 2.3.1.41 | SMU70_RS04750 and SMU70_RS04725 | -
3OAR8M10: 8-methyl-3-oxo-decanoyl-ACPNADP+ oxidoreductase | 8-methyl-3-oxo-decanoyl-ACP + H+ + NADPH <-> 8-methyl-3-hydroxy-decanoyl-ACP + NADP+ | cytosol | 1.1.1.100 | SMU70_RS04745 | -
3HAD8M10: 8-methyl-3-hydroxy-decanoyl-ACP hydro-lyase | 8-methyl-3-hydroxy-decanoyl-ACP -> 8-methyl-trans-dec-2-enoyl-ACP + H2O | cytosol | 4.2.1.59 | - | -
EAR8M10: 8mtdec2eACP[c][e]:nad[c]P+ oxidoreductase (A-specific) | 8-methyl-trans-dec-2-enoyl-ACP + H+ + NADPH -> 8-methyl-decanoyl-ACP + NADP+ | cytosol | 1.3.1.10 | - | -
3OAS8M10: 8-methyl-decanoyl-ACPmalonyl-[acyl-carrier-protein] C-acyltransferase (decarboxylating) | 8-methyl-decanoyl-ACP + H+ + Malonyl-[acyl-carrier protein] -> 10-methyl-3-oxo-dodecanoyl-ACP + acyl carrier protein + CO2 | cytosol | 2.3.1.41 | SMU70_RS04750 and SMU70_RS04725 | -
3OAR10M12: 10-methyl-3-oxo-dodecanoyl-ACPNADP+ oxidoreductase | 10-methyl-3-oxo-dodecanoyl-ACP + H+ + NADPH <-> 10-methyl-3-hydroxy-dodecanoyl-ACP + NADP+ | cytosol | 1.1.1.100 | SMU70_RS04745 | -
3HAD10M12: 10-methyl-3-hydroxy-dodecanoyl-ACP hydro-lyase | 10-methyl-3-hydroxy-dodecanoyl-ACP -> 10-methyl-trans-dodec-2-enoyl-ACP + H2O | cytosol | 4.2.1.59 | - | -
EAR10M12: 10mtddec2eACP[c][e]:nad[c]P+ oxidoreductase (A-specific) | 10-methyl-trans-dodec-2-enoyl-ACP + H+ + NADPH -> 10-methyl-dodecanoyl-ACP + NADP+ | cytosol | 1.3.1.10 | - | -
3OAS10M12: 10-methyl-dodecanoyl-ACPmalonyl-[acyl-carrier-protein] C-acyltransferase (decarboxylating) | 10-methyl-dodecanoyl-ACP + H+ + Malonyl-[acyl-carrier protein] -> 12-methyl-3-oxo-tetra-decanoyl-ACP + acyl carrier protein + CO2 | cytosol | 2.3.1.41 | SMU70_RS04725 and SMU70_RS04750 | -
3OAR12M14: 12-methyl-3-oxo-tetra-decanoyl-ACPNADP+ oxidoreductase | 12-methyl-3-oxo-tetra-decanoyl-ACP + H+ + NADPH <-> 12-methyl-3-hydroxy-tetra-decanoyl-ACP + NADP+ | cytosol | 1.1.1.100 | SMU70_RS04745 | -
3HAD12M14: 12-methyl-3-hydroxy-tetra-decanoyl-ACP hydro-lyase | 12-methyl-3-hydroxy-tetra-decanoyl-ACP -> 12-methyl-trans-tetra-dec-2-enoyl-ACP + H2O | cytosol | 4.2.1.59 | - | -
EAR12M14: 12mtmrs2eACP[c][e]:nad[c]P+ oxidoreductase (A-specific) | 12-methyl-trans-tetra-dec-2-enoyl-ACP + H+ + NADPH -> 12-methyl-tetra-decanoyl-ACP + NADP+ | cytosol | 1.3.1.10 | - | -
3OAS12M14: 12-methyl-tetra-decanoyl-ACPmalonyl-[acyl-carrier-protein] C-acyltransferase (decarboxylating) | 12-methyl-tetra-decanoyl-ACP + H+ + Malonyl-[acyl-carrier protein] -> 14-methyl-3-oxo-hexa-decanoyl-ACP + acyl carrier protein + CO2 | cytosol | 2.3.1.41 | SMU70_RS04725 and SMU70_RS04750 | -
3OAR14M16: 14-methyl-3-oxo-hexa-decanoyl-ACPNADP+ oxidoreductase | 14-methyl-3-oxo-hexa-decanoyl-ACP + H+ + NADPH <-> 14-methyl-3-hydroxy-hexa-decanoyl-ACP + NADP+ | cytosol | 1.1.1.100 | SMU70_RS04745 | -
3HAD14M16: 14-methyl-3-hydroxy-hexa-decanoyl-ACP hydro-lyase | 14-methyl-3-hydroxy-hexa-decanoyl-ACP -> 14-methyl-trans-hexa-dec-2-enoyl-ACP + H2O | cytosol | 4.2.1.59 | - | -
EAR14M16: 14mtpalm2eACP[c][e]:nad[c]P+ oxidoreductase (A-specific) | 14-methyl-trans-hexa-dec-2-enoyl-ACP + H+ + NADPH -> 14-methyl-hexa-decanoyl-ACP + NADP+ | cytosol | 1.3.1.10 | - | -
3OAS4M5: 4-methyl-pentanoyl-ACPmalonyl-[acyl-carrier-protein] C-acyltransferase (decarboxylating) | 4-methyl-pentanoyl-ACP + H+ + Malonyl-[acyl-carrier protein] -> 6-methyl-3-oxo-heptanoyl-ACP + acyl carrier protein + CO2 | cytosol | 2.3.1.41 | SMU70_RS04750 and SMU70_RS04725 | -
3OAR6M7: 6-methyl-3-oxo-heptanoyl-ACPNADP+ oxidoreductase | 6-methyl-3-oxo-heptanoyl-ACP + H+ + NADPH <-> 6-methyl-3-hydroxy-heptanoyl-ACP + NADP+ | cytosol | 1.1.1.100 | SMU70_RS04745 | -
3OAS6M7: 6-methyl-heptanoyl-ACPmalonyl-[acyl-carrier-protein] C-acyltransferase (decarboxylating) | 6-methyl-heptanoyl-ACP + H+ + Malonyl-[acyl-carrier protein] -> 8-methyl-3-oxo-nonanoyl-ACP + acyl carrier protein + CO2 | cytosol | 2.3.1.41 | SMU70_RS04750 and SMU70_RS04725 | -
3OAR8M9: 8-methyl-3-oxo-nonanoyl-ACPNADP+ oxidoreductase | 8-methyl-3-oxo-nonanoyl-ACP + H+ + NADPH <-> 8-methyl-3-hydroxy-nonanoyl-ACP + NADP+ | cytosol | 1.1.1.100 | SMU70_RS04745 | -
3OAS8M9: 8-methyl-nonanoyl-ACPmalonyl-[acyl-carrier-protein] C-acyltransferase (decarboxylating) | 8-methyl-nonanoyl-ACP + H+ + Malonyl-[acyl-carrier protein] -> 10-methyl-3-oxo-undecanoyl-ACP + acyl carrier protein + CO2 | cytosol | 2.3.1.41 | SMU70_RS04750 and SMU70_RS04725 | -
3OAR10M11: 10-methyl-3-oxo-undecanoyl-ACPNADP+ oxidoreductase | 10-methyl-3-oxo-undecanoyl-ACP + H+ + NADPH <-> 10-methyl-3-hydroxy-undecanoyl-ACP + NADP+ | cytosol | 1.1.1.100 | SMU70_RS04745 | -
KAS14: beta-ketoacyl-ACP synthase | Acetyl-ACP + H+ + Malonyl-[acyl-carrier protein] -> acyl carrier protein + Acetoacetyl-ACP + CO2 | cytosol | 2.3.1.41 | SMU70_RS04725 and SMU70_RS04750 | -
3OAR40: 3-oxoacyl-[acyl-carrier-protein] reductase (n-C4:0) | Acetoacetyl-ACP + H+ + NADPH <-> (3R)-3-Hydroxyacyl-[acyl-carrier protein] + NADP+ | cytosol | 1.1.1.100 | SMU70_RS04745 | -
3HAD40: 3-hydroxyacyl-[acyl-carrier-protein] dehydratase (n-C4:0) | (3R)-3-Hydroxyacyl-[acyl-carrier protein] -> But-2-enoyl-[acyl-carrier protein] + H2O | cytosol | 4.2.1.59 | - | -
EAR40x: enoyl-[acyl-carrier-protein] reductase (NADH) (n-C4:0) | But-2-enoyl-[acyl-carrier protein] + H+ + NADH -> Butyryl-ACP (n-C4:0ACP) + NAD+ | cytosol | 1.3.1.9 | - | -
3OAS60: 3-oxoacyl-[acyl-carrier-protein] synthase (n-C6:0) | Butyryl-ACP (n-C4:0ACP) + H+ + Malonyl-[acyl-carrier protein] -> 3-Oxohexanoyl-[acyl-carrier protein] + acyl carrier protein + CO2 | cytosol | 2.3.1.41 | SMU70_RS04750 and SMU70_RS04725 | -
3OAR60: 3-oxoacyl-[acyl-carrier-protein] reductase (n-C6:0) | 3-Oxohexanoyl-[acyl-carrier protein] + H+ + NADPH <-> (R)-3-Hydroxyhexanoyl-[acyl-carrier protein] + NADP+ | cytosol | 1.1.1.100 | SMU70_RS04745 | -
3HAD60: 3-hydroxyacyl-[acyl-carrier-protein] dehydratase (n-C6:0) | (R)-3-Hydroxyhexanoyl-[acyl-carrier protein] -> H2O + trans-Hex-2-enoyl-[acyl-carrier protein] | cytosol | 4.2.1.59 | - | -
EAR60x: enoyl-[acyl-carrier-protein] reductase (NADH) (n-C6:0) | H+ + NADH + trans-Hex-2-enoyl-[acyl-carrier protein] -> Hexanoyl-ACP (n-C6:0ACP) + NAD+ | cytosol | 1.3.1.9 | - | -
3OAS80: 3-oxoacyl-[acyl-carrier-protein] synthase (n-C8:0) | H+ + Hexanoyl-ACP (n-C6:0ACP) + Malonyl-[acyl-carrier protein] -> 3-Oxooctanoyl-[acyl-carrier protein] + acyl carrier protein + CO2 | cytosol | 2.3.1.41 | SMU70_RS04750 and SMU70_RS04725 | -
3OAR80: 3-oxoacyl-[acyl-carrier-protein] reductase (n-C8:0) | 3-Oxooctanoyl-[acyl-carrier protein] + H+ + NADPH <-> (R)-3-Hydroxyoctanoyl-[acyl-carrier protein] + NADP+ | cytosol | 1.1.1.100 | SMU70_RS04745 | -
3HAD80: 3-hydroxyacyl-[acyl-carrier-protein] dehydratase (n-C8:0) | (R)-3-Hydroxyoctanoyl-[acyl-carrier protein] -> H2O + trans-Oct-2-enoyl-[acyl-carrier protein] | cytosol | 4.2.1.59 | - | -
EAR80x: enoyl-[acyl-carrier-protein] reductase (NADH) (n-C8:0) | H+ + NADH + trans-Oct-2-enoyl-[acyl-carrier protein] -> NAD+ + Octanoyl-ACP (n-C8:0ACP) | cytosol | 1.3.1.9 | - | -
3OAS100: 3-oxoacyl-[acyl-carrier-protein] synthase (n-C10:0) | H+ + Malonyl-[acyl-carrier protein] + Octanoyl-ACP (n-C8:0ACP) -> 3-Oxodecanoyl-[acyl-carrier protein] + acyl carrier protein + CO2 | cytosol | 2.3.1.41 | SMU70_RS04725 and SMU70_RS04750 | -
3OAR100: 3-oxoacyl-[acyl-carrier-protein] reductase (n-C10:0) | 3-Oxodecanoyl-[acyl-carrier protein] + H+ + NADPH <-> (R)-3-Hydroxydecanoyl-[acyl-carrier protein] + NADP+ | cytosol | 1.1.1.100 | SMU70_RS04745 | -
3HAD100: 3-hydroxyacyl-[acyl-carrier-protein] dehydratase (n-C10:0) | (R)-3-Hydroxydecanoyl-[acyl-carrier protein] -> H2O + trans-Dec-2-enoyl-[acyl-carrier protein] | cytosol | 4.2.1.59 | - | -
EAR100x: enoyl-[acyl-carrier-protein] reductase (NADH) (n-C10:0) | H+ + NADH + trans-Dec-2-enoyl-[acyl-carrier protein] -> Decanoyl-ACP (n-C10:0ACP) + NAD+ | cytosol | 1.3.1.9 | - | -
3OAS120: 3-oxoacyl-[acyl-carrier-protein] synthase (n-C12:0) | Decanoyl-ACP (n-C10:0ACP) + H+ + Malonyl-[acyl-carrier protein] -> 3-Oxododecanoyl-[acyl-carrier protein] + acyl carrier protein + CO2 | cytosol | 2.3.1.41 | SMU70_RS04725 and SMU70_RS04750 | -
3OAR120: 3-oxoacyl-[acyl-carrier-protein] reductase (n-C12:0) | 3-Oxododecanoyl-[acyl-carrier protein] + H+ + NADPH <-> (R)-3-Hydroxydodecanoyl-[acyl-carrier protein] + NADP+ | cytosol | 1.1.1.100 | SMU70_RS04745 | -
3HAD120: 3-hydroxyacyl-[acyl-carrier-protein] dehydratase (n-C12:0) | (R)-3-Hydroxydodecanoyl-[acyl-carrier protein] -> H2O + trans-Dodec-2-enoyl-[acyl-carrier protein] | cytosol | 4.2.1.59 | - | -
EAR120x: enoyl-[acyl-carrier-protein] reductase (NADH) (n-C12:0) | H+ + NADH + trans-Dodec-2-enoyl-[acyl-carrier protein] -> Dodecanoyl-ACP (n-C12:0ACP) + NAD+ | cytosol | 1.3.1.9 | - | -
3OAS140: 3-oxoacyl-[acyl-carrier-protein] synthase (n-C14:0) | Dodecanoyl-ACP (n-C12:0ACP) + H+ + Malonyl-[acyl-carrier protein] -> 3-Oxotetradecanoyl-[acyl-carrier protein] + acyl carrier protein + CO2 | cytosol | 2.3.1.41 | SMU70_RS04725 and SMU70_RS04750 | -
3OAR140: 3-oxoacyl-[acyl-carrier-protein] reductase (n-C14:0) | 3-Oxotetradecanoyl-[acyl-carrier protein] + H+ + NADPH <-> (R)-3-Hydroxytetradecanoyl-[acyl-carrier protein] + NADP+ | cytosol | 1.1.1.100 | SMU70_RS04745 | -
3HAD140: 3-hydroxyacyl-[acyl-carrier-protein] dehydratase (n-C14:0) | (R)-3-Hydroxytetradecanoyl-[acyl-carrier protein] -> H2O + trans-Tetradec-2-enoyl-[acyl-carrier protein] | cytosol | 4.2.1.59 | - | -
EAR140x: enoyl-[acyl-carrier-protein] reductase (NADH) (n-C14:0) | H+ + NADH + trans-Tetradec-2-enoyl-[acyl-carrier protein] -> Myristoyl-ACP (n-C14:0ACP) + NAD+ | cytosol | 1.3.1.9 | - | -
3OAS160: 3-oxoacyl-[acyl-carrier-protein] synthase (n-C16:0) | H+ + Malonyl-[acyl-carrier protein] + Myristoyl-ACP (n-C14:0ACP) -> 3-Oxohexadecanoyl-[acyl-carrier protein] + acyl carrier protein + CO2 | cytosol | 2.3.1.41 | SMU70_RS04725 and SMU70_RS04750 | -
3OAR160: 3-oxoacyl-[acyl-carrier-protein] reductase (n-C16:0) | 3-Oxohexadecanoyl-[acyl-carrier protein] + H+ + NADPH <-> R-3-hydroxypalmitoyl-[acyl-carrier protein] + NADP+ | cytosol | 1.1.1.100 | SMU70_RS04745 | -
3HAD160: 3-hydroxyacyl-[acyl-carrier-protein] dehydratase (n-C16:0) | R-3-hydroxypalmitoyl-[acyl-carrier protein] -> H2O + trans-Hexadec-2-enoyl-[acyl-carrier protein] | cytosol | 4.2.1.59 | - | -
EAR160x: enoyl-[acyl-carrier-protein] reductase (NADH) (n-C16:0) | H+ + NADH + trans-Hexadec-2-enoyl-[acyl-carrier protein] -> NAD+ + Palmitoyl-ACP (n-C16:0ACP) | cytosol | 1.3.1.9 | - | -
3OAS180: 3-oxoacyl-[acyl-carrier-protein] synthase (n-C18:0) | H+ + Malonyl-[acyl-carrier protein] + Palmitoyl-ACP (n-C16:0ACP) -> 3-Oxooctadecanoyl-[acyl-carrier protein] + acyl carrier protein + CO2 | cytosol | 2.3.1.41 | SMU70_RS04750 and SMU70_RS04725 | -
3OAR180: 3-oxoacyl-[acyl-carrier-protein] reductase (n-C18:0) | 3-Oxooctadecanoyl-[acyl-carrier protein] + H+ + NADPH <-> (R)-3-Hydroxyoctadecanoyl-[acyl-carrier protein] + NADP+ | cytosol | 1.1.1.100 | SMU70_RS04745 | -
3HAD180: 3-hydroxyacyl-[acyl-carrier-protein] dehydratase (n-C18:0) | (R)-3-Hydroxyoctadecanoyl-[acyl-carrier protein] -> H2O + trans-octadec-2-enoyl-[acyl-carrier protein] | cytosol | 4.2.1.59 | - | -
EAR180x: enoyl-[acyl-carrier-protein] reductase (NADH) (n-C18:0) | H+ + NADH + trans-octadec-2-enoyl-[acyl-carrier protein] -> NAD+ + Octadecanoyl-ACP (n-C18:0ACP) | cytosol | 1.3.1.9 | - | -
RE0578C: Palmitoyl Coenzyme A Hydrolase | docosanoylcoa + H2O <-> CoA + Behenic acid + H+ | cytosol | - | SMU70_RS08855 or WP_002286105.1 | -
RE0579C: Palmitoyl Coenzyme A Hydrolase | H2O + tetracosanoyl-CoA (n-C24:0CoA) <-> CoA + H+ + lignocerate | cytosol | 3.1.2.2 | WP_002286105.1 or SMU70_RS08855 | -
RE3237C: RE3237 | H2O + nervonyl coenzyme A <-> CoA + H+ + nervonate | cytosol | - | WP_002286105.1 or SMU70_RS08855 | -
RE3238C: RE3238 | 11-cis-eicosenoyl-CoA + H2O <-> Eicosenoic acid + CoA + H+ | cytosol | - | SMU70_RS08855 or WP_002286105.1 | -
RE3239C: RE3239 | cis-13-docosenoyl-CoA + H2O <-> CoA + docosenoic acid (C22:1) + H+ | cytosol | - | SMU70_RS08855 or WP_002286105.1 | -